One subsystem of iEcan (maureencarey/paradigm), a genome-scale metabolic model of an organism or community that the file does not name: 5 reactions and 1 gene.
The model file names no subsystems; reactions are grouped by the subsystem or pathway that their identifiers have in BiGG, VMH, KEGG or MetaCyc, so a group may be only a fragment of its pathway.

1. Sulfate adenylyltransferase, EC 2.7.7.4
   ATP + H+ + Sulfate -> Adenosine 5'-phosphosulfate + Diphosphate  (cytoplasm)
   Rhea 18136, 18134; KEGG R00529; MetaNetX MNXR104240

2. Nucleoside-diphosphate kinase (ATP dIDP), EC 2.7.4.6
   ATP + DIDP; 2'-deoxyinosine-5'-diphosphate(3-) -> ADP + DITP(4-)  (cytoplasm)
   Rhea 30940, 30942; KEGG R03530; MetaNetX MNXR101934

3. Dinucleosidetriphosphatase, EC 3.6.1.29
   P1,P3-Bis(5'-adenosyl) triphosphate + H2O -> ADP + AMP + 2 H+  (cytoplasm)
   Genes: ECANGB1_990
   Rhea 13894, 13893; KEGG R00187; MetaNetX MNXR96340

4. UMP kinase (dCTP)
   DCTP + UMP -> DCDP + UDP  (cytoplasm)
   MetaNetX MNXR105123

5. Cytidylate kinase (dCMP,dCTP)
   DCMP + DCTP -> 2 DCDP  (cytoplasm)
   MetaNetX MNXR97050

Subsystem: Nucleotides